O-Antigen nucleotide sugar biosynthesis - Chlamydia trachomatis D/SotonD1
KEGG pathway ctrd00541
Organism: Chlamydia trachomatis D/SotonD1 (Prokaryotes > Bacteria > Chlamydiota > Chlamydia)
Derived from the reference map by orthology, which does not show that the pathway is active here.
Only part of this genome's gene assignments is listed here.
Class: Metabolism > Glycan biosynthesis and metabolism

## CMP-KDO biosynthesis, ribulose-5P => CMP-KDO (module M00063, partly present)
1. D-Ribulose 5-phosphate <=> D-Arabinose 5-phosphate. D-Arabinose 5-phosphate <=> D-Ribulose 5-phosphate (R01530, EC 5.3.1.13). Catalysed by arabinose-5-phosphate isomerase: SOTOND1_00421.
2. D-Arabinose 5-phosphate => 3-Deoxy-D-manno-octulosonate 8-phosphate. 3-Deoxy-D-manno-octulosonate 8-phosphate + Orthophosphate <=> Phosphoenolpyruvate + D-Arabinose 5-phosphate + H2O (R03254, EC 2.5.1.55). Catalysed by 2-dehydro-3-deoxyphosphooctonate aldolase (KDO 8-P synthase): SOTOND1_00696.
3. 3-Deoxy-D-manno-octulosonate 8-phosphate => 3-Deoxy-D-manno-octulosonate. Reaction R03350.
4. 3-Deoxy-D-manno-octulosonate => CMP-3-deoxy-D-manno-octulosonate. CTP + 3-Deoxy-D-manno-octulosonate <=> Diphosphate + CMP-3-deoxy-D-manno-octulosonate (R03351, EC 2.7.7.38). Catalysed by 3-deoxy-manno-octulosonate cytidylyltransferase (CMP-KDO synthetase): SOTOND1_00188.

## Further reactions
  N-Acetyl-alpha-D-glucosamine 1-phosphate => UDP-N-acetyl-alpha-D-glucosamine. UTP + N-Acetyl-alpha-D-glucosamine 1-phosphate <=> Diphosphate + UDP-N-acetyl-alpha-D-glucosamine (R00416, EC 2.7.7.23). Catalysed by UDP-N-acetylglucosamine/UDP-N-acetylgalactosamine diphosphorylase: SOTOND1_00762; bifunctional UDP-N-acetylglucosamine pyrophosphorylase / glucosamine-1-phosphate N-acetyltransferase: SOTOND1_00667.
